A KEGG organism pathway
Organism: Metabacillus dongyingensis (Prokaryotes > Bacteria > Bacilli > Metabacillus) (part 1 of 3)
Genes are placed on KEGG's reference pathway by orthology. The organism may not use every step.

Reaction sequence 1
1) Pyruvate <=> (S)-2-Acetolactate. (S)-2-Acetolactate + CO2 <=> 2 Pyruvate (R00226, EC 2.2.1.6). Catalysed by acetolactate synthase I/II/III large subunit: ilvB (K8L98_18675); acetolactate synthase I/III small subunit: ilvN (K8L98_18670).
2) (S)-2-Acetolactate <=> 3-Hydroxy-3-methyl-2-oxobutanoic acid (R05071, EC 1.1.1.86). Catalysed by ketol-acid reductoisomerase: ilvC (K8L98_18665).
3) 3-Hydroxy-3-methyl-2-oxobutanoic acid <=> (R)-2,3-Dihydroxy-3-methylbutanoate. (R)-2,3-Dihydroxy-3-methylbutanoate + NADP+ <=> 3-Hydroxy-3-methyl-2-oxobutanoic acid + NADPH + H+ (R04440, EC 1.1.1.86). Catalysed by ketol-acid reductoisomerase: ilvC.
- Alternative to steps 2-3: (S)-2-Acetolactate => (R)-2,3-Dihydroxy-3-methylbutanoate. (R)-2,3-Dihydroxy-3-methylbutanoate + NADP+ <=> (S)-2-Acetolactate + NADPH + H+ (R04439, EC 1.1.1.86). Catalysed by ketol-acid reductoisomerase: ilvC.
4) (R)-2,3-Dihydroxy-3-methylbutanoate <=> 3-Methyl-2-oxobutanoic acid. (R)-2,3-Dihydroxy-3-methylbutanoate <=> 3-Methyl-2-oxobutanoic acid + H2O (R04441, EC 4.2.1.9). Catalysed by dihydroxy-acid dehydratase: ilvD (K8L98_15890).
5) 3-Methyl-2-oxobutanoic acid <=> L-Valine. L-Valine + 2-Oxoglutarate <=> 3-Methyl-2-oxobutanoic acid + L-Glutamate (R01214, EC 2.6.1.42). Catalysed by branched-chain amino acid aminotransferase: ilvE (K8L98_18680).
6) New starting compound: 2-Oxobutanoate <=> (S)-2-Aceto-2-hydroxybutanoate. Pyruvate + 2-Oxobutanoate <=> (S)-2-Aceto-2-hydroxybutanoate + CO2 (R08648, EC 2.2.1.6). Catalysed by acetolactate synthase I/II/III large subunit: ilvB; acetolactate synthase I/III small subunit: ilvN.
7) (S)-2-Aceto-2-hydroxybutanoate <=> (R)-3-Hydroxy-3-methyl-2-oxopentanoate (R05069, EC 1.1.1.86). Catalysed by ketol-acid reductoisomerase: ilvC.
8) (R)-3-Hydroxy-3-methyl-2-oxopentanoate <=> (R)-2,3-Dihydroxy-3-methylpentanoate. (R)-2,3-Dihydroxy-3-methylpentanoate + NADP+ <=> (R)-3-Hydroxy-3-methyl-2-oxopentanoate + NADPH + H+ (R05068, EC 1.1.1.86). Catalysed by ketol-acid reductoisomerase: ilvC.
9) (R)-2,3-Dihydroxy-3-methylpentanoate <=> (S)-3-Methyl-2-oxopentanoic acid. (R)-2,3-Dihydroxy-3-methylpentanoate <=> (S)-3-Methyl-2-oxopentanoic acid + H2O (R05070, EC 4.2.1.9). Catalysed by dihydroxy-acid dehydratase: ilvD.
10) (S)-3-Methyl-2-oxopentanoic acid <=> L-Isoleucine. L-Isoleucine + 2-Oxoglutarate <=> (S)-3-Methyl-2-oxopentanoic acid + L-Glutamate (R02199, EC 2.6.1.42). Catalysed by branched-chain amino acid aminotransferase: ilvE.

Reaction sequence 2
1) 5-Phospho-alpha-D-ribose 1-diphosphate <=> 1-(5-Phospho-D-ribosyl)-ATP. 1-(5-Phospho-D-ribosyl)-ATP + Diphosphate <=> ATP + 5-Phospho-alpha-D-ribose 1-diphosphate (R01071, EC 2.4.2.17). Catalysed by ATP phosphoribosyltransferase: hisG (K8L98_22750); ATP phosphoribosyltransferase regulatory subunit: K8L98_22755.
2) 1-(5-Phospho-D-ribosyl)-ATP <=> Phosphoribosyl-AMP. 1-(5-Phospho-D-ribosyl)-ATP + H2O <=> Phosphoribosyl-AMP + Diphosphate (R04035, EC 3.6.1.31). Catalysed by phosphoribosyl-AMP cyclohydrolase / phosphoribosyl-ATP pyrophosphohydrolase: hisIE (K8L98_22720).
3) Phosphoribosyl-AMP <=> 5-(5-Phospho-D-ribosylaminoformimino)-1-(5-phosphoribosyl)-imidazole-4-carboxamide. Phosphoribosyl-AMP + H2O <=> 5-(5-Phospho-D-ribosylaminoformimino)-1-(5-phosphoribosyl)-imidazole-4-carboxamide (R04037, EC 3.5.4.19). Catalysed by phosphoribosyl-AMP cyclohydrolase / phosphoribosyl-ATP pyrophosphohydrolase: hisIE.
4) 5-(5-Phospho-D-ribosylaminoformimino)-1-(5-phosphoribosyl)-imidazole-4-carboxamide <=> N-(5'-Phospho-D-1'-ribulosylformimino)-5-amino-1-(5''-phospho-D-ribosyl)-4-imidazolecarboxamide (R04640, EC 5.3.1.16). Catalysed by phosphoribosylformimino-5-aminoimidazole carboxamide ribotide isomerase: hisA (K8L98_22730).
5) N-(5'-Phospho-D-1'-ribulosylformimino)-5-amino-1-(5''-phospho-D-ribosyl)-4-imidazolecarboxamide <=> D-erythro-1-(Imidazol-4-yl)glycerol 3-phosphate. N-(5'-Phospho-D-1'-ribulosylformimino)-5-amino-1-(5''-phospho-D-ribosyl)-4-imidazolecarboxamide + L-Glutamine <=> D-erythro-1-(Imidazol-4-yl)glycerol 3-phosphate + 1-(5'-Phosphoribosyl)-5-amino-4-imidazolecarboxamide + L-Glutamate (R04558, EC 4.3.2.10). Catalysed by imidazole glycerol-phosphate synthase subunit HisF: hisF (K8L98_22725); imidazole glycerol-phosphate synthase subunit HisH: hisH (K8L98_22735).
6) D-erythro-1-(Imidazol-4-yl)glycerol 3-phosphate <=> 3-(Imidazol-4-yl)-2-oxopropyl phosphate. D-erythro-1-(Imidazol-4-yl)glycerol 3-phosphate <=> 3-(Imidazol-4-yl)-2-oxopropyl phosphate + H2O (R03457, EC 4.2.1.19). Catalysed by imidazoleglycerol-phosphate dehydratase: hisB (K8L98_22740).
7) 3-(Imidazol-4-yl)-2-oxopropyl phosphate <=> L-Histidinol phosphate. L-Histidinol phosphate + 2-Oxoglutarate <=> 3-(Imidazol-4-yl)-2-oxopropyl phosphate + L-Glutamate (R03243, EC 2.6.1.9). Catalysed by histidinol-phosphate aminotransferase: hisC (K8L98_16430).
8) L-Histidinol phosphate <=> L-Histidinol. L-Histidinol phosphate + H2O <=> L-Histidinol + Orthophosphate (R03013, EC 3.1.3.15). Catalysed by histidinol-phosphatase (PHP family): K8L98_07150, K8L98_16690, hisJ (K8L98_19255), K8L98_19310.
9) L-Histidinol <=> L-Histidinal. L-Histidinol + NAD+ <=> L-Histidinal + NADH + H+ (R03012, EC 1.1.1.23). Catalysed by histidinol dehydrogenase: hisD (K8L98_22745).
10) L-Histidinal <=> L-Histidine. L-Histidinal + H2O + NAD+ <=> L-Histidine + NADH + H+ (R01163, EC 1.1.1.23). Catalysed by histidinol dehydrogenase: hisD.

Reaction sequence 3
1) GTP <=> 2,5-Diamino-6-(5-phospho-D-ribosylamino)pyrimidin-4(3H)-one. GTP + 4 H2O <=> Formate + 2,5-Diamino-6-(5-phospho-D-ribosylamino)pyrimidin-4(3H)-one + 2 Orthophosphate (R00425, EC 3.5.4.25). Catalysed by 3,4-dihydroxy 2-butanone 4-phosphate synthase / GTP cyclohydrolase II: K8L98_16810.
2) 2,5-Diamino-6-(5-phospho-D-ribosylamino)pyrimidin-4(3H)-one <=> 5-Amino-6-(5'-phosphoribosylamino)uracil. 2,5-Diamino-6-(5-phospho-D-ribosylamino)pyrimidin-4(3H)-one + H2O <=> 5-Amino-6-(5'-phosphoribosylamino)uracil + Ammonia (R03459, EC 3.5.4.26). Catalysed by diaminohydroxyphosphoribosylaminopyrimidine deaminase / 5-amino-6-(5-phosphoribosylamino)uracil reductase: ribD (K8L98_16820).
3) 5-Amino-6-(5'-phosphoribosylamino)uracil <=> 5-Amino-6-(5'-phospho-D-ribitylamino)uracil. 5-Amino-6-(5'-phospho-D-ribitylamino)uracil + NADP+ <=> 5-Amino-6-(5'-phosphoribosylamino)uracil + NADPH + H+ (R03458, EC 1.1.1.193). Catalysed by diaminohydroxyphosphoribosylaminopyrimidine deaminase / 5-amino-6-(5-phosphoribosylamino)uracil reductase: ribD.
4) 5-Amino-6-(5'-phospho-D-ribitylamino)uracil <=> 5-Amino-6-(1-D-ribitylamino)uracil. 5-Amino-6-(5'-phospho-D-ribitylamino)uracil + H2O <=> 5-Amino-6-(1-D-ribitylamino)uracil + Orthophosphate (R07280, EC 3.1.3.104). Catalysed by 5-amino-6-(5-phospho-D-ribitylamino)uracil phosphatase: K8L98_04830, K8L98_05730.
5) New starting compound: D-Ribulose 5-phosphate <=> L-3,4-Dihydroxybutan-2-one 4-phosphate. D-Ribulose 5-phosphate <=> L-3,4-Dihydroxybutan-2-one 4-phosphate + Formate (R07281, EC 4.1.99.12). Catalysed by 3,4-dihydroxy 2-butanone 4-phosphate synthase / GTP cyclohydrolase II: K8L98_16810.
6) 5-Amino-6-(1-D-ribitylamino)uracil + L-3,4-Dihydroxybutan-2-one 4-phosphate <=> 6,7-Dimethyl-8-(D-ribityl)lumazine. 5-Amino-6-(1-D-ribitylamino)uracil + L-3,4-Dihydroxybutan-2-one 4-phosphate <=> 6,7-Dimethyl-8-(D-ribityl)lumazine + 2 H2O + Orthophosphate (R04457, EC 2.5.1.78). Catalysed by 6,7-dimethyl-8-ribityllumazine synthase: ribE (K8L98_16805).
7) 6,7-Dimethyl-8-(D-ribityl)lumazine <=> Riboflavin. 2 6,7-Dimethyl-8-(D-ribityl)lumazine <=> Riboflavin + 5-Amino-6-(1-D-ribitylamino)uracil (R00066, EC 2.5.1.9). Catalysed by riboflavin synthase: ribE (K8L98_16815).
8) Riboflavin <=> FMN. ATP + Riboflavin <=> ADP + FMN (R00549, EC 2.7.1.26). Catalysed by riboflavin kinase / FMN adenylyltransferase: ribF (K8L98_11225).
9) FMN <=> FAD. ATP + FMN <=> Diphosphate + FAD (R00161, EC 2.7.7.2). Catalysed by riboflavin kinase / FMN adenylyltransferase: ribF.

Reaction sequence 4
1) Chorismate <=> Isochorismate (R01717, EC 5.4.4.2). Catalysed by menaquinone-specific isochorismate synthase: K8L98_19950.
2) Isochorismate <=> 2-Succinyl-5-enolpyruvyl-6-hydroxy-3-cyclohexene-1-carboxylate. Isochorismate + 2-Oxoglutarate <=> 2-Succinyl-5-enolpyruvyl-6-hydroxy-3-cyclohexene-1-carboxylate + CO2 (R08165, EC 2.2.1.9). Catalysed by 2-succinyl-5-enolpyruvyl-6-hydroxy-3-cyclohexene-1-carboxylate synthase: menD (K8L98_19945).
3) 2-Succinyl-5-enolpyruvyl-6-hydroxy-3-cyclohexene-1-carboxylate <=> (1R,6R)-6-Hydroxy-2-succinylcyclohexa-2,4-diene-1-carboxylate. 2-Succinyl-5-enolpyruvyl-6-hydroxy-3-cyclohexene-1-carboxylate <=> (1R,6R)-6-Hydroxy-2-succinylcyclohexa-2,4-diene-1-carboxylate + Pyruvate (R08166, EC 4.2.99.20). Catalysed by 2-succinyl-6-hydroxy-2,4-cyclohexadiene-1-carboxylate synthase: menH (K8L98_19940).
4) (1R,6R)-6-Hydroxy-2-succinylcyclohexa-2,4-diene-1-carboxylate <=> 2-Succinylbenzoate. 2-Succinylbenzoate + H2O <=> (1R,6R)-6-Hydroxy-2-succinylcyclohexa-2,4-diene-1-carboxylate (R04031, EC 4.2.1.113). Catalysed by o-succinylbenzoate synthase: menC (K8L98_19925), menC (K8L98_20475).
5) 2-Succinylbenzoate <=> 2-Succinylbenzoyl-CoA. ATP + 2-Succinylbenzoate + CoA <=> AMP + Diphosphate + 2-Succinylbenzoyl-CoA (R04030, EC 6.2.1.26). Catalysed by o-succinylbenzoate---CoA ligase: K8L98_19930.
6) 2-Succinylbenzoyl-CoA <=> 1,4-Dihydroxy-2-naphthoyl-CoA. 2-Succinylbenzoyl-CoA <=> 1,4-Dihydroxy-2-naphthoyl-CoA + H2O (R07263, EC 4.1.3.36). Catalysed by naphthoate synthase: menB (K8L98_19935).
7) 1,4-Dihydroxy-2-naphthoyl-CoA <=> 1,4-Dihydroxy-2-naphthoate. 1,4-Dihydroxy-2-naphthoyl-CoA + H2O <=> 1,4-Dihydroxy-2-naphthoate + CoA (R07262, EC 3.1.2.28). Catalysed by 1,4-dihydroxy-2-naphthoyl-CoA hydrolase: K8L98_21125.
8) 1,4-Dihydroxy-2-naphthoate + all-trans-Polyprenyl diphosphate <=> Demethylmenaquinol. all-trans-Polyprenyl diphosphate + 1,4-Dihydroxy-2-naphthoate <=> Demethylmenaquinol + Diphosphate + CO2 (R10757, EC 2.5.1.74). Catalysed by 1,4-dihydroxy-2-naphthoate polyprenyltransferase: K8L98_19955.
9) Demethylmenaquinol <=> Menaquinol. Demethylmenaquinol + S-Adenosyl-L-methionine <=> Menaquinol + S-Adenosyl-L-homocysteine (R09736, EC 2.1.1.163). Catalysed by demethylmenaquinone methyltransferase / 2-methoxy-6-polyprenyl-1,4-benzoquinol methylase: K8L98_16495.

Reaction sequence 5
1) D-Glyceraldehyde 3-phosphate + Pyruvate <=> 1-Deoxy-D-xylulose 5-phosphate. Pyruvate + D-Glyceraldehyde 3-phosphate <=> 1-Deoxy-D-xylulose 5-phosphate + CO2 (R05636, EC 2.2.1.7). Catalysed by 1-deoxy-D-xylulose-5-phosphate synthase: dxs (K8L98_17300).
2) 1-Deoxy-D-xylulose 5-phosphate <=> 2-C-Methyl-D-erythritol 4-phosphate. 2-C-Methyl-D-erythritol 4-phosphate + NADP+ <=> 1-Deoxy-D-xylulose 5-phosphate + NADPH + H+ (R05688, EC 1.1.1.267). Catalysed by 1-deoxy-D-xylulose-5-phosphate reductoisomerase: dxr (K8L98_11165).
3) 2-C-Methyl-D-erythritol 4-phosphate <=> 4-(Cytidine 5'-diphospho)-2-C-methyl-D-erythritol. 2-C-Methyl-D-erythritol 4-phosphate + CTP <=> 4-(Cytidine 5'-diphospho)-2-C-methyl-D-erythritol + Diphosphate (R05633, EC 2.7.7.60). Catalysed by 2-C-methyl-D-erythritol 4-phosphate cytidylyltransferase: ispD (K8L98_00620).
4) 4-(Cytidine 5'-diphospho)-2-C-methyl-D-erythritol <=> 2-Phospho-4-(cytidine 5'-diphospho)-2-C-methyl-D-erythritol. 4-(Cytidine 5'-diphospho)-2-C-methyl-D-erythritol + ATP <=> 2-Phospho-4-(cytidine 5'-diphospho)-2-C-methyl-D-erythritol + ADP (R05634, EC 2.7.1.148). Catalysed by 4-diphosphocytidyl-2-C-methyl-D-erythritol kinase: ispE (K8L98_00315).
5) 2-Phospho-4-(cytidine 5'-diphospho)-2-C-methyl-D-erythritol <=> 2-C-Methyl-D-erythritol 2,4-cyclodiphosphate. 2-Phospho-4-(cytidine 5'-diphospho)-2-C-methyl-D-erythritol <=> 2-C-Methyl-D-erythritol 2,4-cyclodiphosphate + CMP (R05637, EC 4.6.1.12). Catalysed by 2-C-methyl-D-erythritol 2,4-cyclodiphosphate synthase: ispF (K8L98_00625).
6) 2-C-Methyl-D-erythritol 2,4-cyclodiphosphate <=> 1-Hydroxy-2-methyl-2-butenyl 4-diphosphate. 2-C-Methyl-D-erythritol 2,4-cyclodiphosphate + 2 Reduced ferredoxin <=> 1-Hydroxy-2-methyl-2-butenyl 4-diphosphate + H2O + 2 Oxidized ferredoxin (R08689, EC 1.17.7.1). Catalysed by (E)-4-hydroxy-3-methylbut-2-enyl-diphosphate synthase: ispG (K8L98_17740). Alternatively: 1-Hydroxy-2-methyl-2-butenyl 4-diphosphate + H2O + Oxidized flavodoxin <=> 2-C-Methyl-D-erythritol 2,4-cyclodiphosphate + Reduced flavodoxin (R10859, EC 1.17.7.3). Catalysed by (E)-4-hydroxy-3-methylbut-2-enyl-diphosphate synthase: ispG.
7) 1-Hydroxy-2-methyl-2-butenyl 4-diphosphate <=> Isopentenyl diphosphate. 1-Hydroxy-2-methyl-2-butenyl 4-diphosphate + 2 Reduced ferredoxin + 2 H+ <=> Isopentenyl diphosphate + 2 Oxidized ferredoxin + H2O (R05884, EC 1.17.7.4). Catalysed by 4-hydroxy-3-methylbut-2-en-1-yl diphosphate reductase: K8L98_17795.
8) Isopentenyl diphosphate <=> Dimethylallyl diphosphate (R01123, EC 5.3.3.2). Catalysed by isopentenyl-diphosphate Delta-isomerase: fni (K8L98_16565).

Reaction sequence 6
1) L-Glutamyl-tRNA(Glu) <=> (S)-4-Amino-5-oxopentanoate. L-Glutamyl-tRNA(Glu) + NADPH + H+ <=> (S)-4-Amino-5-oxopentanoate + tRNA(Glu) + NADP+ (R04109, EC 1.2.1.70). Catalysed by glutamyl-tRNA reductase: hemA (K8L98_18605).
2) (S)-4-Amino-5-oxopentanoate <=> 5-Aminolevulinate. 5-Aminolevulinate <=> (S)-4-Amino-5-oxopentanoate (R02272, EC 5.4.3.8). Catalysed by glutamate-1-semialdehyde 2,1-aminomutase: K8L98_03500, hemL (K8L98_18580).
3) 5-Aminolevulinate <=> Porphobilinogen. 2 5-Aminolevulinate <=> Porphobilinogen + 2 H2O (R00036, EC 4.2.1.24). Catalysed by porphobilinogen synthase: hemB (K8L98_18585).
4) Porphobilinogen <=> Hydroxymethylbilane. 4 Porphobilinogen + H2O <=> Hydroxymethylbilane + 4 Ammonia (R00084, EC 2.5.1.61). Catalysed by hydroxymethylbilane synthase: hemC (K8L98_18595).
5) Hydroxymethylbilane <=> Uroporphyrinogen III. Hydroxymethylbilane <=> Uroporphyrinogen III + H2O (R03165, EC 4.2.1.75). Catalysed by uroporphyrinogen-III synthase: K8L98_07285, K8L98_18590.
6) Uroporphyrinogen III <=> Precorrin 2. 2 S-Adenosyl-L-methionine + Uroporphyrinogen III <=> 2 S-Adenosyl-L-homocysteine + Precorrin 2 (R03194, EC 2.1.1.107). Catalysed by uroporphyrin-III C-methyltransferase: cobA (K8L98_03355), cobA (K8L98_10685), cobA (K8L98_13670).
7) Precorrin 2 <=> Sirohydrochlorin. Precorrin 2 + NAD+ <=> Sirohydrochlorin + NADH + H+ (R03947, EC 1.3.1.76). Catalysed by precorrin-2 dehydrogenase: K8L98_10695.
8) Sirohydrochlorin <=> Siroheme. Siroheme + 2 H+ <=> Fe2+ + Sirohydrochlorin (R02864, EC 4.99.1.4). Catalysed by sirohydrochlorin ferrochelatase: K8L98_10690.

Reaction sequence 7
1) Phosphoenolpyruvate + D-Erythrose 4-phosphate <=> 2-Dehydro-3-deoxy-D-arabino-heptonate 7-phosphate. Phosphoenolpyruvate + D-Erythrose 4-phosphate + H2O <=> 2-Dehydro-3-deoxy-D-arabino-heptonate 7-phosphate + Orthophosphate (R01826, EC 2.5.1.54). Catalysed by 3-deoxy-7-phosphoheptulonate synthase / chorismate mutase: K8L98_04895, K8L98_19395.
2) 2-Dehydro-3-deoxy-D-arabino-heptonate 7-phosphate <=> 3-Dehydroquinate. 2-Dehydro-3-deoxy-D-arabino-heptonate 7-phosphate <=> 3-Dehydroquinate + Orthophosphate (R03083, EC 4.2.3.4). Catalysed by 3-dehydroquinate synthase: aroB (K8L98_16470).
3) 3-Dehydroquinate <=> 3-Dehydroshikimate. 3-Dehydroquinate <=> 3-Dehydroshikimate + H2O (R03084, EC 4.2.1.10). Catalysed by 3-dehydroquinate dehydratase II: aroQ (K8L98_17405).
4) 3-Dehydroshikimate <=> Shikimate. Shikimate + NADP+ <=> 3-Dehydroshikimate + NADPH + H+ (R02413, EC 1.1.1.25). Catalysed by shikimate dehydrogenase: aroE (K8L98_18075).
5) Shikimate <=> Shikimate 3-phosphate. ATP + Shikimate <=> ADP + Shikimate 3-phosphate (R02412, EC 2.7.1.71). Catalysed by shikimate kinase: K8L98_17515.
6) Shikimate 3-phosphate <=> 5-O-(1-Carboxyvinyl)-3-phosphoshikimate. Phosphoenolpyruvate + Shikimate 3-phosphate <=> Orthophosphate + 5-O-(1-Carboxyvinyl)-3-phosphoshikimate (R03460, EC 2.5.1.19). Catalysed by 3-phosphoshikimate 1-carboxyvinyltransferase: aroA (K8L98_16420).
7) 5-O-(1-Carboxyvinyl)-3-phosphoshikimate <=> Chorismate. 5-O-(1-Carboxyvinyl)-3-phosphoshikimate <=> Chorismate + Orthophosphate (R01714, EC 4.2.3.5). Catalysed by chorismate synthase: aroC (K8L98_04845), aroC (K8L98_16475).

Reaction sequence 8
1) Acetyl-CoA + Oxaloacetate <=> Citrate. Citrate + CoA <=> Acetyl-CoA + H2O + Oxaloacetate (R00351, EC 2.3.3.1, 2.3.3.5). Catalysed by citrate synthase: K8L98_14910, citZ (K8L98_18990).
2) Citrate <=> cis-Aconitate. Citrate <=> cis-Aconitate + H2O (R01325, EC 4.2.1.3). Catalysed by aconitate hydratase: acnA (K8L98_12310).
3) cis-Aconitate <=> Isocitrate. Isocitrate <=> cis-Aconitate + H2O (R01900, EC 4.2.1.3). Catalysed by aconitate hydratase: acnA.
4) Isocitrate <=> Glyoxylate. Isocitrate <=> Succinate + Glyoxylate (R00479, EC 4.1.3.1). Catalysed by isocitrate/methylisocitrate lyase: aceA (K8L98_05215).
5) Acetyl-CoA + Glyoxylate <=> (S)-Malate. (S)-Malate + CoA <=> Acetyl-CoA + H2O + Glyoxylate (R00472, EC 2.3.3.9). Catalysed by malate synthase: K8L98_13150.
6) (S)-Malate <=> Oxaloacetate. (S)-Malate + NAD+ <=> Oxaloacetate + NADH + H+ (R00342, EC 1.1.1.37). Catalysed by malate dehydrogenase: mdh (K8L98_18980).

Reaction sequence 9
1) L-Aspartate <=> 4-Phospho-L-aspartate. ATP + L-Aspartate <=> ADP + 4-Phospho-L-aspartate (R00480, EC 2.7.2.4). Catalysed by aspartate kinase: dapG (K8L98_11270), K8L98_13500, K8L98_18750.
2) 4-Phospho-L-aspartate <=> L-Aspartate 4-semialdehyde. L-Aspartate 4-semialdehyde + Orthophosphate + NADP+ <=> 4-Phospho-L-aspartate + NADPH + H+ (R02291, EC 1.2.1.11). Catalysed by aspartate-semialdehyde dehydrogenase: asd (K8L98_11265).
3) L-Aspartate 4-semialdehyde <=> L-Homoserine. L-Homoserine + NAD+ <=> L-Aspartate 4-semialdehyde + NADH + H+ (R01773, EC 1.1.1.3). Catalysed by homoserine dehydrogenase: K8L98_21495. Alternatively: L-Homoserine + NADP+ <=> L-Aspartate 4-semialdehyde + NADPH + H+ (R01775, EC 1.1.1.3). Catalysed by homoserine dehydrogenase: K8L98_21495.
4) L-Homoserine <=> O-Phospho-L-homoserine. ATP + L-Homoserine <=> ADP + O-Phospho-L-homoserine (R01771, EC 2.7.1.39). Catalysed by homoserine kinase: thrB (K8L98_21485).
5) O-Phospho-L-homoserine <=> L-Threonine. O-Phospho-L-homoserine + H2O <=> L-Threonine + Orthophosphate (R01466, EC 4.2.3.1). Catalysed by threonine synthase: K8L98_06245, thrC (K8L98_21490).

Reaction sequence 10
1) L-Valine <=> 3-Methyl-2-oxobutanoic acid. Reaction R01214 (ilvE), as in step 5 of reaction sequence 1.
2) 3-Methyl-2-oxobutanoic acid <=> 2-Dehydropantoate. 5,10-Methylenetetrahydrofolate + 3-Methyl-2-oxobutanoic acid + H2O <=> Tetrahydrofolate + 2-Dehydropantoate (R01226, EC 2.1.2.11). Catalysed by 3-methyl-2-oxobutanoate hydroxymethyltransferase: panB (K8L98_16320).
3) 2-Dehydropantoate <=> (R)-Pantoate. (R)-Pantoate + NADP+ <=> 2-Dehydropantoate + NADPH + H+ (R02472, EC 1.1.1.169). Catalysed by 2-dehydropantoate 2-reductase: K8L98_09870, K8L98_10425.
4) New starting compound: L-Aspartate <=> beta-Alanine. L-Aspartate <=> beta-Alanine + CO2 (R00489, EC 4.1.1.11). Catalysed by aspartate 1-decarboxylase: panD (K8L98_16310).
5) (R)-Pantoate + beta-Alanine <=> Pantothenate. ATP + (R)-Pantoate + beta-Alanine <=> AMP + Diphosphate + Pantothenate (R02473, EC 6.3.2.1). Catalysed by pantoate--beta-alanine ligase: panC (K8L98_16315).

Reaction sequence 11
1) 3-Methyl-2-oxobutanoic acid + Acetyl-CoA <=> alpha-Isopropylmalate. alpha-Isopropylmalate + CoA <=> Acetyl-CoA + 3-Methyl-2-oxobutanoic acid + H2O (R01213, EC 2.3.3.13). Catalysed by 2-isopropylmalate synthase: K8L98_11690, K8L98_18660.
2) alpha-Isopropylmalate <=> (2R,3S)-3-Isopropylmalate. alpha-Isopropylmalate <=> 2-Isopropylmaleate + H2O (R03968, EC 4.2.1.33). Catalysed by 3-isopropylmalate/(R)-2-methylmalate dehydratase large subunit: leuC (K8L98_18650); 3-isopropylmalate/(R)-2-methylmalate dehydratase small subunit: leuD (K8L98_18645). Then: (2R,3S)-3-Isopropylmalate <=> 2-Isopropylmaleate + H2O (R04001, EC 4.2.1.33). Catalysed by 3-isopropylmalate/(R)-2-methylmalate dehydratase large subunit: leuC; 3-isopropylmalate/(R)-2-methylmalate dehydratase small subunit: leuD.
3) (2R,3S)-3-Isopropylmalate => 4-Methyl-2-oxopentanoate. (2R,3S)-3-Isopropylmalate + NAD+ <=> (2S)-2-Isopropyl-3-oxosuccinate + NADH + H+ (R04426, EC 1.1.1.85). Catalysed by 3-isopropylmalate dehydrogenase: leuB (K8L98_18655). Then: 4-Methyl-2-oxopentanoate + CO2 <=> (2S)-2-Isopropyl-3-oxosuccinate (R01652). Non-enzymatic.

Reaction sequence 12
1) Dimethylallyl diphosphate + Isopentenyl diphosphate <=> Geranyl diphosphate. Dimethylallyl diphosphate + Isopentenyl diphosphate <=> Diphosphate + Geranyl diphosphate (R01658, EC 2.5.1.1). Catalysed by geranylgeranyl diphosphate synthase, type II: K8L98_17305.
2) Geranyl diphosphate + Isopentenyl diphosphate <=> trans,trans-Farnesyl diphosphate. Geranyl diphosphate + Isopentenyl diphosphate <=> Diphosphate + trans,trans-Farnesyl diphosphate (R02003, EC 2.5.1.10). Catalysed by geranylgeranyl diphosphate synthase, type II: K8L98_17305.
3) trans,trans-Farnesyl diphosphate + Isopentenyl diphosphate <=> Geranylgeranyl diphosphate. trans,trans-Farnesyl diphosphate + Isopentenyl diphosphate <=> Diphosphate + Geranylgeranyl diphosphate (R02061, EC 2.5.1.29). Catalysed by geranylgeranyl diphosphate synthase, type II: K8L98_17305.

Reaction sequence 13
1) L-Serine <=> O-Acetyl-L-serine. L-Serine + Acetyl-CoA <=> O-Acetyl-L-serine + CoA (R00586, EC 2.3.1.30). Catalysed by serine O-acetyltransferase: cysE (K8L98_00635).
2) O-Acetyl-L-serine + Hydrogen sulfide <=> L-Cysteine. O-Acetyl-L-serine + Hydrogen sulfide <=> L-Cysteine + Acetate (R00897, EC 2.5.1.47). Catalysed by cysteine synthase: cysK (K8L98_00460), cysK (K8L98_19530).

Reaction sequence 14 (genes listed for only part of it)
1) L-Glutamate <=> L-Glutamyl-tRNA(Glu). Reaction R05578. No gene is listed for this step.
2) L-Glutamyl-tRNA(Glu) <=> (S)-4-Amino-5-oxopentanoate. Reaction R04109 (hemA), as in step 1 of reaction sequence 6.
3) (S)-4-Amino-5-oxopentanoate <=> 5-Aminolevulinate. Reaction R02272 (K8L98_03500, hemL), as in step 2 of reaction sequence 6.
4) 5-Aminolevulinate <=> Porphobilinogen. Reaction R00036 (hemB), as in step 3 of reaction sequence 6.
5) Porphobilinogen <=> Hydroxymethylbilane. Reaction R00084 (hemC), as in step 4 of reaction sequence 6.
6) Hydroxymethylbilane <=> Uroporphyrinogen III. Reaction R03165 (K8L98_07285, K8L98_18590), as in step 5 of reaction sequence 6.
7) Uroporphyrinogen III <=> Coproporphyrinogen III. Uroporphyrinogen III <=> Coproporphyrinogen III + 4 CO2 (R03197, EC 4.1.1.37). Catalysed by uroporphyrinogen decarboxylase: hemE (K8L98_05095).
8) Coproporphyrinogen III <=> Protoporphyrinogen IX. Coproporphyrinogen III + 2 S-Adenosyl-L-methionine <=> Protoporphyrinogen IX + 2 CO2 + 2 L-Methionine + 2 5'-Deoxyadenosine (R06895, EC 1.3.98.3). Catalysed by oxygen-independent coproporphyrinogen III oxidase: K8L98_04835, hemW (K8L98_17980).
9) Protoporphyrinogen IX <=> Protoporphyrin. Protoporphyrinogen IX + 3 Oxygen <=> Protoporphyrin + 3 Hydrogen peroxide (R03222, EC 1.3.3.4). Catalysed by protoporphyrinogen/coproporphyrinogen III oxidase: hemY (K8L98_05105).
10) Protoporphyrin <=> Heme. Protoporphyrin + Fe2+ <=> Heme + 2 H+ (R00310, EC 4.98.1.1). Catalysed by protoporphyrin/coproporphyrin ferrochelatase: hemH (K8L98_05100).

Reaction sequence 15 (genes listed for only part of it)
1) L-Aspartate <=> 4-Phospho-L-aspartate. Reaction R00480 (dapG, K8L98_13500, K8L98_18750), as in step 1 of reaction sequence 9.
2) 4-Phospho-L-aspartate <=> L-Aspartate 4-semialdehyde. Reaction R02291 (asd), as in step 2 of reaction sequence 9.
3) L-Aspartate 4-semialdehyde <=> (2S,4S)-4-Hydroxy-2,3,4,5-tetrahydrodipicolinate. L-Aspartate 4-semialdehyde + Pyruvate <=> (2S,4S)-4-Hydroxy-2,3,4,5-tetrahydrodipicolinate + H2O (R10147, EC 4.3.3.7). Catalysed by 4-hydroxy-tetrahydrodipicolinate synthase: dapA (K8L98_11275).
4) (2S,4S)-4-Hydroxy-2,3,4,5-tetrahydrodipicolinate <=> 2,3,4,5-Tetrahydrodipicolinate. 2,3,4,5-Tetrahydrodipicolinate + NAD+ + H2O <=> (2S,4S)-4-Hydroxy-2,3,4,5-tetrahydrodipicolinate + NADH + H+ (R04198, EC 1.17.1.8). Catalysed by 4-hydroxy-tetrahydrodipicolinate reductase: dapB (K8L98_16350). Alternatively: 2,3,4,5-Tetrahydrodipicolinate + NADP+ + H2O <=> (2S,4S)-4-Hydroxy-2,3,4,5-tetrahydrodipicolinate + NADPH + H+ (R04199, EC 1.17.1.8). Catalysed by 4-hydroxy-tetrahydrodipicolinate reductase: dapB.
5) 2,3,4,5-Tetrahydrodipicolinate <=> LL-2,6-Diaminoheptanedioate. Reaction R07613. No gene is listed for this step.
6) LL-2,6-Diaminoheptanedioate <=> meso-2,6-Diaminoheptanedioate (R02735, EC 5.1.1.7). Catalysed by diaminopimelate epimerase: dapF (K8L98_21450).
7) meso-2,6-Diaminoheptanedioate <=> L-Lysine. meso-2,6-Diaminoheptanedioate <=> L-Lysine + CO2 (R00451, EC 4.1.1.20). Catalysed by diaminopimelate decarboxylase: lysA (K8L98_16835).

The pathway described above: Biosynthesis of secondary metabolites - Metabacillus dongyingensis
KEGG pathway mdg01110
Class: Pathway map
